One subsystem of Path2Models BMID000000141123, a genome-scale metabolic model of Geobacillus sp. (strain C56-T3): 52 reactions and 100 genes.
The model assigns no subsystems; reactions are grouped by the KEGG pathway of their KEGG reaction, so a group may be only a fragment of its pathway. Arrows are two-way because the pipeline did not curate directions.

1. L-Glutamate:ammonia ligase (ADP-forming), EC 6.3.1.2
   H(+) + L-glutamine zwitterion + ADP + phosphate ⇌ NH4(+) + ATP + L-glutamate  (intracellular)
   Genes: GC56T3_1872 or GC56T3_2224 or GC56T3_1390 or MetaCyc_GI2V_2315_MONOMER or MetaCyc_GI2V_1960_MONOMER

2. L-glutamate:NAD+ oxidoreductase (deaminating), EC 1.4.1.2, 1.4.1.3, 1.4.1.4
   H2O + NAD(+) + L-glutamate ⇌ H(+) + NADH(2-) + NH4(+) + 2-oxoglutarate  (intracellular)
   Genes: GC56T3_0166 or GC56T3_1267 or GC56T3_1329 or GC56T3_2115 or GC56T3_2116

3. N2-Acetyl-L-ornithine:2-oxoglutarate aminotransferase, EC 2.6.1.11
   2-oxoglutarate + N(2)-acetyl-L-ornithine zwitterion ⇌ 2-acetamido-5-oxopentanoate + L-glutamate  (intracellular)
   Genes: GC56T3_2749 or MetaCyc_GI2V_1686_MONOMER or MetaCyc_GI2V_2841_MONOMER

4. N-acetyl-L-glutamate-5-semialdehyde:NADP+ 5-oxidoreductase (phosphrylating), EC 1.2.1.38
   H(+) + N-acetyl-L-gamma-glutamyl phosphate(3-) + NADPH ⇌ 2-acetamido-5-oxopentanoate + NADP(+) + phosphate  (intracellular)
   Genes: GC56T3_2752 or MetaCyc_GI2V_2844_MONOMER

5. (S)-1-pyrroline-5-carboxylate:NADP+ oxidoreductase, EC 1.5.1.12
   2 H2O + (S)-1-pyrroline-5-carboxylate + NADP(+) ⇌ H(+) + NADPH + L-glutamate  (intracellular)
   Genes: GC56T3_0164 or MetaCyc_GI2V_199_MONOMER

6. L-Glutamine amidohydrolase, EC 1.4.1.13, 1.4.7.1, 3.5.1.2, 3.5.1.38, 4.3.3.6, 6.3.5.4, 6.3.5.5
   H2O + L-glutamine zwitterion ⇌ NH4(+) + L-glutamate  (intracellular)
   Genes: GC56T3_1390 or GC56T3_1872 or GC56T3_2224 or MetaCyc_GI2V_1339_MONOMER or MetaCyc_GI2V_1626_MONOMER or MetaCyc_GI2V_1998_MONOMER or MetaCyc_GI2V_2520_MONOMER or MetaCyc_GI2V_2521_MONOMER or MetaCyc_GI2V_2742_MONOMER or MetaCyc_GI2V_2839_MONOMER or MetaCyc_GI2V_2840_MONOMER or MetaCyc_GI2V_1467_MONOMER or MetaCyc_GI2V_2206_MONOMER or MetaCyc_GI2V_2953_MONOMER

7. (S)-1-pyrroline-5-carboxylate:NAD+ oxidoreductase, EC 1.5.1.-, 1.5.1.12
   2 H2O + (S)-1-pyrroline-5-carboxylate + NAD(+) ⇌ H(+) + NADH(2-) + L-glutamate  (intracellular)
   Genes: GC56T3_0164

8. acetyl-CoA:L-glutamate N-acetyltransferase, EC 2.1.4.1, 2.3.1.1
   H(+) + CoA + N-acetyl-L-glutamate(2-) ⇌ acetyl-CoA(4-) + L-glutamate  (intracellular)
   Genes: GC56T3_2751 or GC56T3_3292 or MetaCyc_GI2V_2843_MONOMER

9. N2-Acetyl-L-ornithine:L-glutamate N-acetyltransferase, EC 2.3.1.35
   L-ornithinium(1+) + N-acetyl-L-glutamate(2-) ⇌ N(2)-acetyl-L-ornithine zwitterion + L-glutamate  (intracellular)
   Genes: GC56T3_2751 or MetaCyc_GI2V_2843_MONOMER

10. N2-Acetyl-L-ornithine amidohydrolase, EC 3.5.1.14, 3.5.1.16
   H2O + N(2)-acetyl-L-ornithine zwitterion ⇌ L-ornithinium(1+) + acetate  (intracellular)
   Genes: GC56T3_2751 or MetaCyc_GI2V_124_MONOMER

11. Carbamoyl-phosphate:L-ornithine carbamoyltransferase, EC 2.1.3.3
   H(+) + L-citrulline zwitterion + phosphate ⇌ L-ornithinium(1+) + carbamoyl phosphate(2-)  (intracellular)
   Genes: GC56T3_2746 or MetaCyc_GI2V_2838_MONOMER

12. L-Arginine amidinohydrolase, EC 3.5.3.1
   H2O + L-argininium(1+) ⇌ L-ornithinium(1+) + urea  (intracellular)
   Genes: GC56T3_0147 or MetaCyc_GI2V_182_MONOMER

13. L-Ornithine:2-oxo-acid aminotransferase, EC 2.6.1.13
   L-ornithinium(1+) + 2-oxoglutarate ⇌ L-glutamic 5-semialdehyde zwitterion + L-glutamate  (intracellular)
   Genes: GC56T3_0165

14. L-Glutamate 5-semialdehyde:NAD+ oxidoreductase, EC 1.5.1.12
   H2O + L-glutamic 5-semialdehyde zwitterion + NAD(+) ⇌ 2 H(+) + NADH(2-) + L-glutamate  (intracellular)
   Genes: GC56T3_0164

15. L-erythro-4-hydroxyglutamate:2-oxoglutarate aminotransferase, EC 2.6.1.1, 2.6.1.23
   2-oxoglutarate + 4-hydroxy-L-glutamate(1-) ⇌ L-glutamate + D-4-hydroxy-2-oxoglutarate  (intracellular)
   Genes: GC56T3_1329 or GC56T3_2889

16. D-Aspartate:2-oxoglutarate aminotransferase, EC 2.6.1.21
   4-hydroxy-L-glutamate(1-) + oxaloacetate ⇌ D-4-hydroxy-2-oxoglutarate + D-aspartate(1-)  (intracellular)
   Genes: GC56T3_2889 or GC56T3_1329

17. D-4-Hydroxy-2-oxoglutarate glyoxylate-lyase, EC 4.1.1.3, 4.1.2.14, 4.1.3.16
   pyruvate + glyoxylate ⇌ D-4-hydroxy-2-oxoglutarate  (intracellular)
   Genes: GC56T3_1558 or GC56T3_1649

18. ATP:L-glutamate 5-phosphotransferase, EC 2.7.2.11
   ATP + L-glutamate ⇌ L-gamma-glutamyl phosphate(2-) + ADP  (intracellular)
   Genes: GC56T3_1481 or MetaCyc_GI2V_1558_MONOMER

19. L-glutamate-5-semialdehyde:NADP+ 5-oxidoreductase (phosphorylating), EC 1.2.1.41
   H(+) + L-gamma-glutamyl phosphate(2-) + NADPH ⇌ L-glutamic 5-semialdehyde zwitterion + NADP(+) + phosphate  (intracellular)
   Genes: GC56T3_1480 or MetaCyc_GI2V_1557_MONOMER

20. R03314
   H(+) + H2O + (S)-1-pyrroline-5-carboxylate ⇌ L-glutamic 5-semialdehyde zwitterion  (intracellular)

21. L-Proline:NADP+ 5-oxidoreductase, EC 1.5.1.2
   2 H(+) + (S)-1-pyrroline-5-carboxylate + NADPH ⇌ L-proline + NADP(+)  (intracellular)
   Genes: GC56T3_1172 or GC56T3_0493 or MetaCyc_GI2V_1042_MONOMER or MetaCyc_GI2V_1242_MONOMER

22. trans-4-Hydroxy-L-proline:NADP+ 5-oxidoreductase, EC 1.5.1.12, 1.5.1.2
   H(+) + H(+) + NADPH + 1-pyrroline-3-hydroxy-5-carboxylate ⇌ NADP(+) + trans-4-hydroxy-L-proline zwitterion  (intracellular)
   Genes: GC56T3_1172

23. trans-4-Hydroxy-L-proline:NAD+ 5-oxidoreductase, EC 1.5.1.12, 1.5.1.2
   H(+) + H(+) + NADH(2-) + 1-pyrroline-3-hydroxy-5-carboxylate ⇌ NAD(+) + trans-4-hydroxy-L-proline zwitterion  (intracellular)
   Genes: GC56T3_1172

24. trans-4-Hydroxy-L-proline:(acceptor) oxidoreductase, EC 1.5.-.-, 1.5.1.12, 1.5.99.8
   H(+) + FADH2 + 1-pyrroline-3-hydroxy-5-carboxylate ⇌ trans-4-hydroxy-L-proline zwitterion + FAD  (intracellular)
   Genes: GC56T3_1172

25. L-Proline:NAD+ 5-oxidoreductase, EC 1.5.1.2, 1.5.99.8
   H(+) + H(+) + NADH(2-) + (S)-1-pyrroline-5-carboxylate ⇌ L-proline + NAD(+)  (intracellular)
   Genes: GC56T3_1172 or GC56T3_0493

26. L-1-Pyrroline-3-hydroxy-5-carboxylate:NAD+ oxidoreductase, EC 1.5.1.-, 1.5.1.12
   2 H2O + NAD(+) + 1-pyrroline-3-hydroxy-5-carboxylate ⇌ H(+) + NADH(2-) + 4-hydroxy-L-glutamate(1-)  (intracellular)
   Genes: GC56T3_0164 or MetaCyc_GI2V_199_MONOMER

27. L-1-Pyrroline-3-hydroxy-5-carboxylate:NADP+ oxidoreductase, EC 1.5.1.12
   2 H2O + NADP(+) + 1-pyrroline-3-hydroxy-5-carboxylate ⇌ H(+) + 4-hydroxy-L-glutamate(1-) + NADPH  (intracellular)
   Genes: GC56T3_0164

28. L-erythro-4-Hydroxyglutamate:NAD+ oxidoreductase, EC 1.5.1.12, 1.5.99.8
   H2O + L-4-hydroxyglutamate semialdehyde + NAD(+) ⇌ 2 H(+) + NADH(2-) + 4-hydroxy-L-glutamate(1-)  (intracellular)
   Genes: GC56T3_0164 or GC56T3_0493

29. 4-aminobutanal:NAD+ 1-oxidoreductase, EC 1.2.1.-, 1.2.1.19, 1.2.1.3
   H2O + 4-ammoniobutanal + NAD(+) ⇌ 2 H(+) + NADH(2-) + 4-aminobutanoate  (intracellular)
   Genes: GC56T3_0175 or GC56T3_0427 or GC56T3_1548 or GC56T3_2046 or GC56T3_2131 or GC56T3_2813 or GC56T3_3211

30. 4-Aminobutyraldehyde:NAD+ oxidoreductase, EC 1.2.1.3
   H2O + 4-ammoniobutanal + NADP(+) ⇌ 2 H(+) + 4-aminobutanoate + NADPH  (intracellular)
   Genes: GC56T3_0175 or GC56T3_0427 or GC56T3_1548 or GC56T3_2046 or GC56T3_2131 or GC56T3_2813 or GC56T3_3211

31. N4-Acetylaminobutanal:NAD+ oxidoreductase, EC 1.2.1.3
   2 H(+) + NADH(2-) + 4-acetamidobutanoate ⇌ 4-acetamidobutanal + H2O + NAD(+)  (intracellular)
   Genes: GC56T3_0175 or GC56T3_0427 or GC56T3_1548 or GC56T3_2046 or GC56T3_2131 or GC56T3_2813 or GC56T3_3211 or MetaCyc_GI2V_210_MONOMER or MetaCyc_GI2V_477_MONOMER or MetaCyc_GI2V_789_MONOMER or MetaCyc_GI2V_1568_MONOMER or MetaCyc_GI2V_1587_MONOMER or MetaCyc_GI2V_1625_MONOMER or MetaCyc_GI2V_1682_MONOMER or MetaCyc_GI2V_1688_MONOMER or MetaCyc_GI2V_2136_MONOMER or MetaCyc_GI2V_2221_MONOMER or MetaCyc_GI2V_2905_MONOMER or MetaCyc_GI2V_3329_MONOMER

32. N-Acetylputrescine:oxygen oxidoreductase(deaminating)(flavin-containing), EC 1.4.3.4
   H(+) + NH4(+) + 4-acetamidobutanal + hydrogen peroxide ⇌ H(+) + N-acetylputrescinium + H2O + dioxygen  (intracellular)
   Genes: GC56T3_0330

33. L-Arginine,NADPH:oxygen oxidoreductase (N-(omega)-hydroxyarginine-forming), EC 1.14.13.165, 1.14.13.39
   H(+) + dioxygen + NADPH + L-argininium(1+) ⇌ H(+) + N(omega)-hydroxyarginine + H2O + NADP(+)  (intracellular)
   Genes: GC56T3_1838 or MetaCyc_GI2V_1035_MONOMER or MetaCyc_GI2V_1924_MONOMER

34. N-(omega)-Hydroxyarginine,NADPH:oxygen oxidoreductase (nitric-oxide-forming), EC 1.14.13.165, 1.14.13.39
   H(+) + 2 H2O + 2 L-citrulline zwitterion + 2 nitric oxide + NADP(+) ⇌ 2 H(+) + 2 N(omega)-hydroxyarginine + 2 dioxygen + NADPH  (intracellular)
   Genes: GC56T3_1838 or MetaCyc_GI2V_1035_MONOMER or MetaCyc_GI2V_1924_MONOMER

35. L-Arginine,NADPH:oxygen oxidoreductase (nitric-oxide-forming), EC 1.14.13.165, 1.14.13.39
   4 H2O + 2 L-citrulline zwitterion + 2 nitric oxide + 3 NADP(+) ⇌ H(+) + 4 dioxygen + 3 NADPH + 2 L-argininium(1+)  (intracellular)
   Genes: GC56T3_1838 or MetaCyc_GI2V_1035_MONOMER or MetaCyc_GI2V_1924_MONOMER

36. 2-(Nomega-L-arginino)succinate arginine-lyase (fumarate-forming), EC 4.3.2.1
   L-argininium(1+) + fumarate(2-) ⇌ (N(omega)-L-arginino)succinate(1-)  (intracellular)
   Genes: GC56T3_0737 or MetaCyc_GI2V_806_MONOMER

37. L-Citrulline:L-aspartate ligase (AMP-forming), EC 6.3.4.5
   H(+) + diphosphate(3-) + AMP + (N(omega)-L-arginino)succinate(1-) ⇌ L-citrulline zwitterion + ATP + L-aspartate(1-)  (intracellular)
   Genes: GC56T3_0736 or MetaCyc_GI2V_805_MONOMER

38. L-Arginine iminohydrolase, EC 3.5.3.15, 3.5.3.6
   H2O + L-argininium(1+) ⇌ NH4(+) + L-citrulline zwitterion  (intracellular)
   Genes: GC56T3_1838

39. Urea amidohydrolase, EC 3.5.1.5
   2 H(+) + urea + H2O ⇌ CO(2) + 2 NH4(+)  (intracellular)
   Genes: GC56T3_1590 or GC56T3_1591 or GC56T3_1592 or MetaCyc_GI2V_1667_MONOMER or MetaCyc_GI2V_1668_MONOMER or MetaCyc_GI2V_1669_MONOMER

40. S-adenosyl-L-methionine carboxy-lyase [(5-deoxy-5-adenosyl)(3-aminopropyl)methylsulfonium-forming], EC 4.1.1.50
   H(+) + S-adenosyl-L-methionine ⇌ CO(2) + S-adenosylmethioninaminium  (intracellular)
   Genes: GC56T3_0767 or MetaCyc_GI2V_836_MONOMER

41. S-adenosylmethioninamine:putrescine 3-aminopropyltransferase, EC 2.5.1.16
   H(+) + spermidine(3+) + 5'-S-methyl-5'-thioadenosine ⇌ putrescine + S-adenosylmethioninaminium  (intracellular)
   Genes: GC56T3_1802 or GC56T3_3389 or MetaCyc_GI2V_1888_MONOMER or MetaCyc_GI2V_3507_MONOMER

42. S-adenosylmethioninamine:spermidine 3-aminopropyltransferase, EC 2.5.1.16, 2.5.1.22
   H(+) + 5'-S-methyl-5'-thioadenosine + spermine(4+) ⇌ spermidine(3+) + S-adenosylmethioninaminium  (intracellular)
   Genes: GC56T3_1802 or GC56T3_3389

43. Agmatine amidinohydrolase, EC 3.5.3.11
   H2O + agmatinium(2+) ⇌ urea + putrescine  (intracellular)
   Genes: GC56T3_1606 or GC56T3_3388 or MetaCyc_GI2V_1683_MONOMER or MetaCyc_GI2V_3506_MONOMER

44. L-arginine carboxy-lyase (agmatine-forming), EC 4.1.1.19
   H(+) + L-argininium(1+) ⇌ CO(2) + agmatinium(2+)  (intracellular)
   Genes: MetaCyc_GI2V_2599_MONOMER

45. Carbon-dioxide:ammonia ligase (ADP-forming,carbamate-phosphorylating), EC 6.3.4.16
   3 H(+) + carbamoyl phosphate(2-) + 2 ADP + phosphate ⇌ CO(2) + NH4(+) + H2O + 2 ATP  (intracellular)
   Genes: MetaCyc_GI2V_2520_MONOMER or MetaCyc_GI2V_2521_MONOMER or MetaCyc_GI2V_2839_MONOMER or MetaCyc_GI2V_2840_MONOMER

46. ATP:carbamate phosphotransferase, EC 2.7.2.2
   2 H(+) + carbamoyl phosphate(2-) + ADP ⇌ CO(2) + NH4(+) + ATP  (intracellular)

47. urea-1-carboxylate amidohydrolase, EC 3.5.1.54
   3 H(+) + urea-1-carboxylate + H2O ⇌ 2 CO(2) + 2 NH4(+)  (intracellular)
   Genes: MetaCyc_GI2V_2104_MONOMER

48. 4-Guanidinobutanamide amidohydrolase, EC 3.5.1.4
   H2O + 4-guanidiniumylbutanamide(1+) ⇌ 4-guanidinobutanoic acid zwitterion + NH4(+)  (intracellular)
   Genes: GC56T3_1234 or MetaCyc_GI2V_385_MONOMER or MetaCyc_GI2V_2238_MONOMER

49. L-Glutamate:NADP+ oxidoreductase (deaminating), EC 1.4.1.13, 1.4.1.2, 1.4.1.3, 1.4.1.4
   H2O + NADP(+) + L-glutamate ⇌ H(+) + NH4(+) + 2-oxoglutarate + NADPH  (intracellular)
   Genes: GC56T3_0166 or GC56T3_1267 or GC56T3_1329 or GC56T3_2115 or GC56T3_2116 or MetaCyc_GI2V_1337_MONOMER

50. N-succinyl-L-glutamate 5-semialdehyde:NAD+ oxidoreductase, EC 1.2.1.71
   2 H(+) + NADH(2-) + N-(3-carboxylatopropanoyl)-L-glutamate(3-) ⇌ N-succinyl-L-glutamic 5-semialdehyde(2-) + H2O + NAD(+)  (intracellular)
   Genes: MetaCyc_GI2V_210_MONOMER or MetaCyc_GI2V_477_MONOMER or MetaCyc_GI2V_789_MONOMER or MetaCyc_GI2V_1568_MONOMER or MetaCyc_GI2V_1587_MONOMER or MetaCyc_GI2V_1625_MONOMER or MetaCyc_GI2V_1682_MONOMER or MetaCyc_GI2V_1688_MONOMER or MetaCyc_GI2V_2136_MONOMER or MetaCyc_GI2V_2221_MONOMER or MetaCyc_GI2V_2905_MONOMER or MetaCyc_GI2V_3329_MONOMER

51. L-proline:(acceptor) oxidoreductase, EC 1.5.99.8
   H(+) + AH2 + (S)-1-pyrroline-5-carboxylate ⇌ L-proline + an oxidized electron acceptor  (intracellular)
   Genes: GC56T3_0493 or GC56T3_1172 or MetaCyc_GI2V_544_MONOMER

52. ATP:N-acetyl-L-glutamate 5-phosphotransferase, EC 2.7.2.8
   ATP + N-acetyl-L-glutamate(2-) ⇌ N-acetyl-L-gamma-glutamyl phosphate(3-) + ADP  (intracellular)
   Genes: GC56T3_2750 or MetaCyc_GI2V_2842_MONOMER

Subsystem: Arginine and proline metabolism